SRR9206322.asm1 (Gibbons-Lab/2021_microbiome_course_data): Inositol phosphate metabolism
Organism: an organism or community that the file does not name
3 reactions and 2 genes.
The model file names no subsystems; reactions are grouped by the subsystem or pathway that their identifiers have in BiGG, VMH, KEGG or MetaCyc, so a group may be only a fragment of its pathway.

reaction | equation | compartment | EC | gene rule | PMID
Myo Inositol 1 phosphate synthase | D-Glucose 6-phosphate -> 1D-myo-Inositol 1-phosphate | cytosol | 5.5.1.4 | k141_26_11 | -
1D-myo-inositol-3-phosphate lyase (isomerizing) | D-Glucose 6-phosphate <-> 1D-myo-Inositol 3-phosphate | cytosol | 5.5.1.4 | k141_26_11 | -
1D-myo-Inositol 3-phosphate phosphohydrolase | H2O + 1D-myo-Inositol 3-phosphate -> Myo-Inositol + Phosphate | cytosol | 3.1.3.25 | k141_44_109 | -